A KEGG organism pathway
Organism: Listeria monocytogenes SLCC2540 (serotype 3b) (Prokaryotes > Bacteria > Bacilli > Listeria)
Projected from a reference pathway through KEGG orthologs, so not all of it need apply to this organism.

## Reactions
  D-Ornithine <=> 5-Amino-2-oxopentanoic acid. D-Ornithine + 2-Oxo acid <=> 5-Amino-2-oxopentanoic acid + D-Amino acid (R02459, EC 2.6.1.21). Catalysed by D-alanine transaminase: dat (LMOSLCC2540_1699).
  D-Arginine <=> 5-Guanidino-2-oxopentanoate. D-Arginine + 2-Oxo acid <=> 5-Guanidino-2-oxopentanoate + D-Amino acid (R02924, EC 2.6.1.21). Catalysed by D-alanine transaminase: dat.
  L-Alanine <=> D-Alanine (R00401, EC 5.1.1.1). Catalysed by alanine racemase: alr (LMOSLCC2540_0884).
  D-Alanine <=> Pyruvate. D-Alanine + 2-Oxoglutarate <=> Pyruvate + D-Glutamate (R01148, EC 2.6.1.21). Catalysed by D-alanine transaminase: dat.
  D-Alanine => D-Alanyl-D-alanine. ATP + 2 D-Alanine <=> ADP + Orthophosphate + D-Alanyl-D-alanine (R01150, EC 6.3.2.4). Catalysed by D-alanine-D-alanine ligase: ddlA (LMOSLCC2540_0852).
  D-Alanine <=> Pyruvate. D-Amino acid + Pyruvate <=> 2-Oxo acid + D-Alanine (R01344, EC 2.6.1.21). Catalysed by D-alanine transaminase: dat.
  D-Alanine => O-D-Alanyl-poly(ribitol phosphate). ATP + D-Alanine + Poly(ribitol phosphate) <=> AMP + Diphosphate + O-D-Alanyl-poly(ribitol phosphate) (R02718, EC 6.1.1.13). Catalysed by D-alanine--poly(phosphoribitol) ligase subunit 1: dltA (LMOSLCC2540_0973); D-alanine--poly(phosphoribitol) ligase subunit 2: dltC (LMOSLCC2540_0971).
  D-Glutamine => D-Glutamate. D-Glutamine + H2O <=> D-Glutamate + Ammonia (R01579, EC 3.5.1.2). Catalysed by phosphoribosylformylglycinamidine synthase subunit PurQ / glutaminase: purQ (LMOSLCC2540_1850).
  D-Glutamate => UDP-N-acetylmuramoyl-L-alanyl-D-glutamate. ATP + UDP-N-acetylmuramoyl-L-alanine + D-Glutamate <=> ADP + Orthophosphate + UDP-N-acetylmuramoyl-L-alanyl-D-glutamate (R02783, EC 6.3.2.9). Catalysed by UDP-N-acetylmuramoylalanine--D-glutamate ligase: murD (LMOSLCC2540_2129).
  L-Glutamate <=> D-Glutamate (R00260, EC 5.1.1.3). Catalysed by glutamate racemase: racE (LMOSLCC2540_1218).
  D-Phenylalanine <=> Phenylpyruvate. D-Phenylalanine + 2-Oxoglutarate <=> Phenylpyruvate + D-Glutamate (R01582, EC 2.6.1.21). Catalysed by D-alanine transaminase: dat.
  LL-2,6-Diaminoheptanedioate <=> meso-2,6-Diaminoheptanedioate (R02735, EC 5.1.1.7). Catalysed by diaminopimelate epimerase: dapF (LMOSLCC2540_2092).
  meso-2,6-Diaminoheptanedioate => L-Lysine. meso-2,6-Diaminoheptanedioate <=> L-Lysine + CO2 (R00451, EC 4.1.1.20). Catalysed by diaminopimelate decarboxylase: lysA (LMOSLCC2540_2033).
  D-Lysine => 6-Amino-2-oxohexanoate. D-Lysine + 2-Oxo acid <=> 6-Amino-2-oxohexanoate + D-Amino acid (R02851, EC 2.6.1.21). Catalysed by D-alanine transaminase: dat.

Name of this pathway: D-Amino acid metabolism - Listeria monocytogenes SLCC2540 (serotype 3b)
KEGG pathway lmot00470
Class: Metabolism > Metabolism of other amino acids
